Fatty acid synthesis in Lachnospiraceae bacterium 3 1 57FAA CT1
Subsystem of AGORA2 Lachnospiraceae bacterium 3 1 57FAA CT1, a genome-scale metabolic model of Lachnospiraceae bacterium 3 1 57FAA CT1, version 2.01. It holds 99 reactions and 16 genes.
Reactions are grouped by the subsystem they have in other AGORA2 strains.

1. 3-hydroxyacyl-CoA ((R)-3-hydroxybutanoyl-CoA) (ECOAH1R), EC 4.2.1.55
   (R)-3-hydroxybutanoyl-CoA(4-) ⇌ crotonoyl-CoA(4-) + H2O  (cytoplasm)
   Genes: HMPREF0994_RS19165

2. 3-hydroxyacyl-CoA dehydratase (3-hydroxybutanoyl-CoA) (ECOAH1), EC 4.2.1.17
   (S)-3-hydroxybutanoyl-CoA(4-) ⇌ crotonoyl-CoA(4-) + H2O  (cytoplasm)

3. Fatty-Acid- Coenzyme A Ligase (Tetradecanoate) (FACOAL140i), EC 6.2.1.3
   ATP + CoA + tetradecanoate (n-C14:0) → AMP + Diphosphate + Tetradecanoyl-CoA (n-C14:0CoA)  (cytoplasm)
   Genes: HMPREF0994_RS20400 or HMPREF0994_RS24295

4. C160 Fatty Acid Activation (FACOAL160i), EC 6.2.1.3
   ATP + CoA + Hexadecanoate (n-C16:0) → AMP + Palmitoyl-CoA (n-C16:0CoA) + Diphosphate  (cytoplasm)
   Genes: HMPREF0994_RS20400 or HMPREF0994_RS24295

5. Fatty-Acid- Coenzyme A Ligase (Hexadecenoate) (FACOAL161)
   ATP + CoA + Hexadecenoate (n-C16:1) ⇌ AMP + Hexadecenoyl-CoA (n-C16:1CoA) + Diphosphate  (cytoplasm)
   Genes: HMPREF0994_RS20400 or HMPREF0994_RS24295

6. C180 Fatty Acid Activation (FACOAL180i), EC 6.2.1.3
   ATP + CoA + octadecanoate (n-C18:0) → AMP + Diphosphate + Stearoyl-CoA (n-C18:0CoA)  (cytoplasm)
   Genes: HMPREF0994_RS24295 or HMPREF0994_RS20400

7. C181 Fatty Acid Activation (FACOAL181i), EC 6.2.1.3
   ATP + CoA + octadecenoate (n-C18:1) → AMP + Octadecenoyl-CoA (n-C18:1CoA) + Diphosphate  (cytoplasm)
   Genes: HMPREF0994_RS24295 or HMPREF0994_RS20400

8. fatty-acid--CoA ligase (ANTEISO15) (FACOALAI15), EC 6.2.1.3
   ATP + CoA + Fatty acid (Anteiso-C15:0) ⇌ fa4coa,Anteiso-C15:0 CoA Anteisopentadecanoyl-CoA + AMP + Diphosphate  (cytoplasm)
   Genes: HMPREF0994_RS24295 or HMPREF0994_RS20400

9. fatty-acid--CoA ligase (ANTEISO17) (FACOALAI17), EC 6.2.1.3
   ATP + CoA + Fatty acid (Anteiso-C17:0) ⇌ fa12coa,Anteiso-C17:0 CoA Anteisoheptadecanoyl-CoA + AMP + Diphosphate  (cytoplasm)
   Genes: HMPREF0994_RS20400 or HMPREF0994_RS24295

10. fatty-acid--CoA ligase (ISO14) (FACOALI14), EC 6.2.1.3
   ATP + CoA + Fatty acid (Iso-C14:0) ⇌ AMP + fa1coa,Iso-C14:0 CoA Isotetradecanoyl-CoA + Diphosphate  (cytoplasm)
   Genes: HMPREF0994_RS24295 or HMPREF0994_RS20400

11. fatty-acid--CoA ligase (ISO15) (FACOALI15), EC 6.2.1.3
   ATP + CoA + Fatty acid (Iso-C15:0) ⇌ AMP + fa3coa,Iso-C15:0 CoA Isopentadecanoyl-CoA + Diphosphate  (cytoplasm)
   Genes: HMPREF0994_RS24295 or HMPREF0994_RS20400

12. fatty-acid--CoA ligase (ISO16) (FACOALI16), EC 6.2.1.3
   ATP + CoA + Fatty acid (iso-C16:0) ⇌ AMP + fa6coa,Iso-C16:0 CoA Isohexadecanoyl-CoA + Diphosphate  (cytoplasm)
   Genes: HMPREF0994_RS20400 or HMPREF0994_RS24295

13. fatty-acid--CoA ligase (ISO17) (FACOALI17), EC 6.2.1.3
   ATP + CoA + Fatty acid (Iso-C17:0) ⇌ AMP + fa11coa, Iso-C17:0 CoA Isoheptadecanoyl-CoA + Diphosphate  (cytoplasm)
   Genes: HMPREF0994_RS24295 or HMPREF0994_RS20400

14. 3-hydroxyacyl-CoA dehydrogenase (acetoacetyl-CoA) (HACD1), EC 1.1.1.35
   Acetoacetyl-CoA + H+ + NADH ⇌ (S)-3-hydroxybutanoyl-CoA(4-) + NAD+  (cytoplasm)
   Genes: HMPREF0994_RS19160 and unknown gene

15. 3-hydroxyacyl-CoA dehydrogenase (3-oxohexanoyl-CoA) (HACD2), EC 1.1.1.35
   3-Oxohexanoyl-CoA + H+ + NADH ⇌ (S)-3-Hydroxyhexanoyl-CoA + NAD+  (cytoplasm)
   Genes: HMPREF0994_RS19160 and unknown gene

16. 3-hydroxyacyl-CoA dehydrogenase (3-oxooctanoyl-CoA) (HACD3), EC 1.1.1.35
   3-Oxooctanoyl-CoA + H+ + NADH ⇌ (S)-3-Hydroxyoctanoyl-CoA + NAD+  (cytoplasm)
   Genes: unknown gene and HMPREF0994_RS19160

17. 3-hydroxyacyl-CoA dehydrogenase (3-oxodecanoyl-CoA) (HACD4), EC 1.1.1.35
   3-Oxodecanoyl-CoA + H+ + NADH ⇌ (S)-3-Hydroxydecanoyl-CoA + NAD+  (cytoplasm)
   Genes: unknown gene and HMPREF0994_RS19160

18. 3-hydroxyacyl-CoA dehydrogenase (3-oxododecanoyl-CoA) (HACD5), EC 1.1.1.35
   3-Oxododecanoyl-CoA + H+ + NADH ⇌ (S)-3-Hydroxydodecanoyl-CoA + NAD+  (cytoplasm)
   Genes: HMPREF0994_RS19160 and unknown gene

19. 3-hydroxyacyl-CoA dehydrogenase (3-oxotetradecanoyl-CoA) (HACD6), EC 1.1.1.35
   3-Oxotetradecanoyl-CoA + H+ + NADH ⇌ (S)-3-Hydroxytetradecanoyl-CoA + NAD+  (cytoplasm)
   Genes: HMPREF0994_RS19160 and unknown gene

20. 3-hydroxyacyl-CoA dehydrogenase (3-oxohexadecanoyl-CoA) (HACD7), EC 1.1.1.35
   3-oxopalmitoyl-CoA(4-) + H+ + NADH ⇌ (S)-3-Hydroxyhexadecanoyl-CoA + NAD+  (cytoplasm)
   Genes: unknown gene and HMPREF0994_RS19160

21. 3-hydroxyacyl-CoA dehydrogenase (2-Methylacetoacetyl-CoA) (HACD9), EC 1.1.1.35
   (2S,3S)-3-hydroxy-2-methylbutanoyl-CoA(4-) + NAD+ ⇌ 2-methylacetoacetyl-CoA(4-) + H+ + NADH  (cytoplasm)
   Genes: HMPREF0994_RS19160 and unknown gene

22. 3-hydroxyadipyl-CoA dehydrogenase (NADH) (HADPCOADH3), EC 1.1.1.35
   (3S)-3-Hydroxyadipyl-CoA + NAD+ → H+ + NADH + 3-Oxoadipyl-CoA  (cytoplasm)
   Genes: unknown gene and HMPREF0994_RS19160

23. 10-methyl-3-hydroxy-dodecanoyl-ACP hydro-lyase (3HAD10M12), EC 4.2.1.59
   10-methyl-3-hydroxy-dodecanoyl-ACP → 10-methyl-trans-dodec-2-enoyl-ACP + H2O  (cytoplasm)

24. 10-methyl-trans-dodec-2-enoyl-ACPNAD+ oxidoreductase (A-specific) (EAR10M12x), EC 1.3.1.9
   10-methyl-trans-dodec-2-enoyl-ACP + H+ + NADH → 10-methyl-dodecanoyl-ACP + NAD+  (cytoplasm)

25. 10-methyl-dodecanoyl-ACPmalonyl-[acyl-carrier-protein] C-acyltransferase (decarboxylating) (3OAS10M12), EC 2.3.1.41
   10-methyl-dodecanoyl-ACP + H+ + Malonyl-[acyl-carrier protein] → 12-methyl-3-oxo-tetra-decanoyl-ACP + acyl carrier protein + CO2  (cytoplasm)
   Genes: HMPREF0994_RS23890 and HMPREF0994_RS23905

26. 12-methyl-3-oxo-tetra-decanoyl-ACPNADP+ oxidoreductase (3OAR12M14), EC 1.1.1.100
   12-methyl-3-oxo-tetra-decanoyl-ACP + H+ + NADPH ⇌ 12-methyl-3-hydroxy-tetra-decanoyl-ACP + NADP+  (cytoplasm)
   Genes: HMPREF0994_RS30210 or HMPREF0994_RS20705 or HMPREF0994_RS09065 or HMPREF0994_RS20830 or HMPREF0994_RS02665 or HMPREF0994_RS19350 or HMPREF0994_RS06910 or HMPREF0994_RS23910 or HMPREF0994_RS23800 or HMPREF0994_RS30375

27. 12-methyl-3-hydroxy-tetra-decanoyl-ACP hydro-lyase (3HAD12M14), EC 4.2.1.59
   12-methyl-3-hydroxy-tetra-decanoyl-ACP → 12-methyl-trans-tetra-dec-2-enoyl-ACP + H2O  (cytoplasm)

28. 12-methyl-trans-tetra-dec-2-enoyl-ACPNAD+ oxidoreductase (A-specific) (EAR12M14x), EC 1.3.1.9
   12-methyl-trans-tetra-dec-2-enoyl-ACP + H+ + NADH → 12-methyl-tetra-decanoyl-ACP + NAD+  (cytoplasm)

29. 12-methyl-tetra-decanoyl-ACPmalonyl-[acyl-carrier-protein] C-acyltransferase (decarboxylating) (3OAS12M14), EC 2.3.1.41
   12-methyl-tetra-decanoyl-ACP + H+ + Malonyl-[acyl-carrier protein] → 14-methyl-3-oxo-hexa-decanoyl-ACP + acyl carrier protein + CO2  (cytoplasm)
   Genes: HMPREF0994_RS23905 and HMPREF0994_RS23890

30. 14-methyl-3-oxo-hexa-decanoyl-ACPNADP+ oxidoreductase (3OAR14M16), EC 1.1.1.100
   14-methyl-3-oxo-hexa-decanoyl-ACP + H+ + NADPH ⇌ 14-methyl-3-hydroxy-hexa-decanoyl-ACP + NADP+  (cytoplasm)
   Genes: HMPREF0994_RS30210 or HMPREF0994_RS20705 or HMPREF0994_RS09065 or HMPREF0994_RS02665 or HMPREF0994_RS20830 or HMPREF0994_RS19350 or HMPREF0994_RS23910 or HMPREF0994_RS06910 or HMPREF0994_RS23800 or HMPREF0994_RS30375

31. 14-methyl-3-hydroxy-hexa-decanoyl-ACP hydro-lyase (3HAD14M16), EC 4.2.1.59
   14-methyl-3-hydroxy-hexa-decanoyl-ACP → 14-methyl-trans-hexa-dec-2-enoyl-ACP + H2O  (cytoplasm)

32. 14mtpalm2eACP[c][e]:nad[c]P+ oxidoreductase (A-specific) (EAR14M16), EC 1.3.1.10
   14-methyl-trans-hexa-dec-2-enoyl-ACP + H+ + NADPH → 14-methyl-hexa-decanoyl-ACP + NADP+  (cytoplasm)

33. Fatty-acyl-ACP synthase (n-C14:0ACP), reversed (FAS140ACPrev)
   acyl carrier protein + CO2 + H2O + Myristoyl-ACP (n-C14:0ACP) + 2 NADP+ → Dodecanoyl-ACP (n-C12:0ACP) + 3 H+ + Malonyl-[acyl-carrier protein] + 2 NADPH  (cytoplasm)

34. 3-oxoacyl-[acyl-carrier-protein] synthase (n-C14:0) (3OAS140), EC 2.3.1.41
   Dodecanoyl-ACP (n-C12:0ACP) + H+ + Malonyl-[acyl-carrier protein] → 3-Oxotetradecanoyl-[acyl-carrier protein] + acyl carrier protein + CO2  (cytoplasm)
   Genes: HMPREF0994_RS23905 and HMPREF0994_RS23890

35. 3-oxoacyl-[acyl-carrier-protein] reductase (n-C14:0) (3OAR140), EC 1.1.1.100
   3-Oxotetradecanoyl-[acyl-carrier protein] + H+ + NADPH ⇌ (R)-3-Hydroxytetradecanoyl-[acyl-carrier protein] + NADP+  (cytoplasm)
   Genes: HMPREF0994_RS02665 or HMPREF0994_RS20830 or HMPREF0994_RS19350 or HMPREF0994_RS09065 or HMPREF0994_RS30210 or HMPREF0994_RS20705 or HMPREF0994_RS30375 or HMPREF0994_RS23800 or HMPREF0994_RS06910 or HMPREF0994_RS23910

36. 3-oxoacyl-[acyl-carrier-protein] synthase (n-C10:0) (3OAS100), EC 2.3.1.41
   H+ + Malonyl-[acyl-carrier protein] + Octanoyl-ACP (n-C8:0ACP) → 3-Oxodecanoyl-[acyl-carrier protein] + acyl carrier protein + CO2  (cytoplasm)
   Genes: HMPREF0994_RS23890 and HMPREF0994_RS23905

37. 3-oxoacyl-[acyl-carrier-protein] reductase (n-C10:0) (3OAR100), EC 1.1.1.100
   3-Oxodecanoyl-[acyl-carrier protein] + H+ + NADPH ⇌ (R)-3-Hydroxydecanoyl-[acyl-carrier protein] + NADP+  (cytoplasm)
   Genes: HMPREF0994_RS30210 or HMPREF0994_RS20705 or HMPREF0994_RS09065 or HMPREF0994_RS20830 or HMPREF0994_RS02665 or HMPREF0994_RS19350 or HMPREF0994_RS23910 or HMPREF0994_RS06910 or HMPREF0994_RS23800 or HMPREF0994_RS30375

38. 10-methyl-undecanoyl-ACPmalonyl-[acyl-carrier-protein] C-acyltransferase (decarboxylating) (3OAS10M11), EC 2.3.1.41
   10-methyl-undecanoyl-ACP + H+ + Malonyl-[acyl-carrier protein] → 12-methyl-3-oxo-tridecanoyl-ACP + acyl carrier protein + CO2  (cytoplasm)
   Genes: HMPREF0994_RS23890 and HMPREF0994_RS23905

39. 12-methyl-3-oxo-tridecanoyl-ACPNADP+ oxidoreductase (3OAR12M13), EC 1.1.1.100
   12-methyl-3-oxo-tridecanoyl-ACP + H+ + NADPH ⇌ 12-methyl-3-hydroxy-tridecanoyl-ACP + NADP+  (cytoplasm)
   Genes: HMPREF0994_RS30375 or HMPREF0994_RS23800 or HMPREF0994_RS06910 or HMPREF0994_RS23910 or HMPREF0994_RS20830 or HMPREF0994_RS19350 or HMPREF0994_RS02665 or HMPREF0994_RS09065 or HMPREF0994_RS20705 or HMPREF0994_RS30210

40. 11-methyl-dodecanoyl-ACPmalonyl-[acyl-carrier-protein] C-acyltransferase (decarboxylating) (3OAS11M12), EC 2.3.1.41
   11-methyl-dodecanoyl-ACP + H+ + Malonyl-[acyl-carrier protein] → 13-methyl-3-oxo-tetra-decanoyl-ACP + acyl carrier protein + CO2  (cytoplasm)
   Genes: HMPREF0994_RS23905 and HMPREF0994_RS23890

41. 13-methyl-3-oxo-tetra-decanoyl-ACPNADP+ oxidoreductase (3OAR13M14), EC 1.1.1.100
   13-methyl-3-oxo-tetra-decanoyl-ACP + H+ + NADPH ⇌ 13-methyl-3-hydroxy-tetra-decanoyl-ACP + NADP+  (cytoplasm)
   Genes: HMPREF0994_RS20705 or HMPREF0994_RS30210 or HMPREF0994_RS20830 or HMPREF0994_RS02665 or HMPREF0994_RS19350 or HMPREF0994_RS09065 or HMPREF0994_RS23800 or HMPREF0994_RS06910 or HMPREF0994_RS23910 or HMPREF0994_RS30375

42. 13-methyl-3-hydroxy-tetra-decanoyl-ACP hydro-lyase (3HAD13M14), EC 4.2.1.59
   13-methyl-3-hydroxy-tetra-decanoyl-ACP → 13-methyl-trans-tetra-dec-2-enoyl-ACP + H2O  (cytoplasm)

43. 13-methyl-trans-tetra-dec-2-enoyl-ACPNAD+ oxidoreductase (A-specific) (EAR13M14x), EC 1.3.1.9
   13-methyl-trans-tetra-dec-2-enoyl-ACP + H+ + NADH → 13-methyl-tetra-decanoyl-ACP + NAD+  (cytoplasm)

44. 13-methyl-tetra-decanoyl-ACPmalonyl-[acyl-carrier-protein] C-acyltransferase (decarboxylating) (3OAS13M14), EC 2.3.1.41
   13-methyl-tetra-decanoyl-ACP + H+ + Malonyl-[acyl-carrier protein] → 15-methyl-3-oxo-hexa-decanoyl-ACP + acyl carrier protein + CO2  (cytoplasm)
   Genes: HMPREF0994_RS23905 and HMPREF0994_RS23890

45. 15-methyl-3-oxo-hexa-decanoyl-ACPNADP+ oxidoreductase (3OAR15M16), EC 1.1.1.100
   15-methyl-3-oxo-hexa-decanoyl-ACP + H+ + NADPH ⇌ 15-methyl-3-hydroxy-hexa-decanoyl-ACP + NADP+  (cytoplasm)
   Genes: HMPREF0994_RS20705 or HMPREF0994_RS30210 or HMPREF0994_RS09065 or HMPREF0994_RS20830 or HMPREF0994_RS19350 or HMPREF0994_RS02665 or HMPREF0994_RS06910 or HMPREF0994_RS23910 or HMPREF0994_RS23800 or HMPREF0994_RS30375

46. 15-methyl-3-hydroxy-hexa-decanoyl-ACP hydro-lyase (3HAD15M16), EC 4.2.1.59
   15-methyl-3-hydroxy-hexa-decanoyl-ACP → 15-methyl-trans-hexa-dec-2-enoyl-ACP + H2O  (cytoplasm)

47. 15mtpalm2eACP[c][e]:nad[c]P+ oxidoreductase (A-specific) (EAR15M16), EC 1.3.1.10
   15-methyl-trans-hexa-dec-2-enoyl-ACP + H+ + NADPH → 15-methyl-hexa-decanoyl-ACP + NADP+  (cytoplasm)

48. 3-oxoacyl-[acyl-carrier-protein] synthase (n-C12:0) (3OAS120), EC 2.3.1.41
   Decanoyl-ACP (n-C10:0ACP) + H+ + Malonyl-[acyl-carrier protein] → 3-Oxododecanoyl-[acyl-carrier protein] + acyl carrier protein + CO2  (cytoplasm)
   Genes: HMPREF0994_RS23890 and HMPREF0994_RS23905

49. 3-oxoacyl-[acyl-carrier-protein] reductase (n-C12:0) (3OAR120), EC 1.1.1.100
   3-Oxododecanoyl-[acyl-carrier protein] + H+ + NADPH ⇌ (R)-3-Hydroxydodecanoyl-[acyl-carrier protein] + NADP+  (cytoplasm)
   Genes: HMPREF0994_RS30375 or HMPREF0994_RS23800 or HMPREF0994_RS23910 or HMPREF0994_RS06910 or HMPREF0994_RS20830 or HMPREF0994_RS19350 or HMPREF0994_RS02665 or HMPREF0994_RS09065 or HMPREF0994_RS30210 or HMPREF0994_RS20705

50. 12-methyl-tridecanoyl-ACPmalonyl-[acyl-carrier-protein] C-acyltransferase (decarboxylating) (3OAS12M13), EC 2.3.1.41
   12-methyl-tridecanoyl-ACP + H+ + Malonyl-[acyl-carrier protein] → 14-methyl-3-oxo-pentadecanoyl-ACP + acyl carrier protein + CO2  (cytoplasm)
   Genes: HMPREF0994_RS23905 and HMPREF0994_RS23890

51. 14-methyl-3-oxo-pentadecanoyl-ACPNADP+ oxidoreductase (3OAR14M15), EC 1.1.1.100
   14-methyl-3-oxo-pentadecanoyl-ACP + H+ + NADPH ⇌ 14-methyl-3-hydroxy-pentadecanoyl-ACP + NADP+  (cytoplasm)
   Genes: HMPREF0994_RS30375 or HMPREF0994_RS06910 or HMPREF0994_RS23910 or HMPREF0994_RS23800 or HMPREF0994_RS09065 or HMPREF0994_RS19350 or HMPREF0994_RS20830 or HMPREF0994_RS02665 or HMPREF0994_RS20705 or HMPREF0994_RS30210

52. 3-oxoacyl-[acyl-carrier-protein] synthase (n-C16:0) (3OAS160), EC 2.3.1.41
   H+ + Malonyl-[acyl-carrier protein] + Myristoyl-ACP (n-C14:0ACP) → 3-Oxohexadecanoyl-[acyl-carrier protein] + acyl carrier protein + CO2  (cytoplasm)
   Genes: HMPREF0994_RS23890 and HMPREF0994_RS23905

53. 3-oxoacyl-[acyl-carrier-protein] reductase (n-C16:0) (3OAR160), EC 1.1.1.100
   3-Oxohexadecanoyl-[acyl-carrier protein] + H+ + NADPH ⇌ R-3-hydroxypalmitoyl-[acyl-carrier protein] + NADP+  (cytoplasm)
   Genes: HMPREF0994_RS09065 or HMPREF0994_RS20830 or HMPREF0994_RS19350 or HMPREF0994_RS02665 or HMPREF0994_RS20705 or HMPREF0994_RS30210 or HMPREF0994_RS30375 or HMPREF0994_RS23910 or HMPREF0994_RS06910 or HMPREF0994_RS23800

54. 3-oxoacyl-[acyl-carrier-protein] synthase (n-C18:0) (3OAS180), EC 2.3.1.41
   H+ + Malonyl-[acyl-carrier protein] + Palmitoyl-ACP (n-C16:0ACP) → 3-Oxooctadecanoyl-[acyl-carrier protein] + acyl carrier protein + CO2  (cytoplasm)
   Genes: HMPREF0994_RS23905 and HMPREF0994_RS23890

55. 3-oxoacyl-[acyl-carrier-protein] reductase (n-C18:0) (3OAR180), EC 1.1.1.100
   3-Oxooctadecanoyl-[acyl-carrier protein] + H+ + NADPH ⇌ (R)-3-Hydroxyoctadecanoyl-[acyl-carrier protein] + NADP+  (cytoplasm)
   Genes: HMPREF0994_RS30375 or HMPREF0994_RS23800 or HMPREF0994_RS23910 or HMPREF0994_RS06910 or HMPREF0994_RS02665 or HMPREF0994_RS20830 or HMPREF0994_RS19350 or HMPREF0994_RS09065 or HMPREF0994_RS20705 or HMPREF0994_RS30210

56. 2-methylpropionyl-ACPmalonyl-[acyl-carrier-protein] C-acyltransferase (decarboxylating) (3OAS2M3), EC 2.3.1.41
   2-methylpropionyl-ACP,isobutyryl-ACP + H+ + Malonyl-[acyl-carrier protein] → 4-methyl-3-oxo-pentanoyl-ACP + acyl carrier protein + CO2  (cytoplasm)
   Genes: HMPREF0994_RS23890 and HMPREF0994_RS23905

57. 4-methyl-3-oxo-pentanoyl-ACPNADP+ oxidoreductase (3OAR4M5), EC 1.1.1.100
   4-methyl-3-oxo-pentanoyl-ACP + H+ + NADPH ⇌ 4-methyl-3-hydroxy-pentanoyl-ACP + NADP+  (cytoplasm)
   Genes: HMPREF0994_RS30375 or HMPREF0994_RS23800 or HMPREF0994_RS23910 or HMPREF0994_RS06910 or HMPREF0994_RS20830 or HMPREF0994_RS02665 or HMPREF0994_RS19350 or HMPREF0994_RS09065 or HMPREF0994_RS20705 or HMPREF0994_RS30210

58. 3-methylbutanoyl-ACPmalonyl-[acyl-carrier-protein] C-acyltransferase (decarboxylating) (3OAS3M4), EC 2.3.1.41
   3-methylbutanoyl-ACP,isovaleryl-ACP + H+ + Malonyl-[acyl-carrier protein] → 5-methyl-3-oxo-hexanoyl-ACP + acyl carrier protein + CO2  (cytoplasm)
   Genes: HMPREF0994_RS23905 and HMPREF0994_RS23890

59. 5-methyl-3-oxo-hexanoyl-ACPNADP+ oxidoreductase (3OAR5M6), EC 1.1.1.100
   5-methyl-3-oxo-hexanoyl-ACP + H+ + NADPH ⇌ 5-methyl-3-hydroxy-hexanoyl-ACP + NADP+  (cytoplasm)
   Genes: HMPREF0994_RS09065 or HMPREF0994_RS19350 or HMPREF0994_RS20830 or HMPREF0994_RS02665 or HMPREF0994_RS20705 or HMPREF0994_RS30210 or HMPREF0994_RS30375 or HMPREF0994_RS06910 or HMPREF0994_RS23910 or HMPREF0994_RS23800

60. 5-methyl-3-hydroxy-hexanoyl-ACP hydro-lyase (3HAD5M6), EC 4.2.1.59
   5-methyl-3-hydroxy-hexanoyl-ACP → 5-methyl-trans-hex-2-enoyl-ACP + H2O  (cytoplasm)

61. 5-methyl-trans-hex-2-enoyl-ACPNAD+ oxidoreductase (A-specific) (EAR5M6x), EC 1.3.1.9
   5-methyl-trans-hex-2-enoyl-ACP + H+ + NADH → 5-methyl-hexanoyl-ACP + NAD+  (cytoplasm)

62. 5-methyl-hexanoyl-ACPmalonyl-[acyl-carrier-protein] C-acyltransferase (decarboxylating) (3OAS5M6), EC 2.3.1.41
   5-methyl-hexanoyl-ACP + H+ + Malonyl-[acyl-carrier protein] → 7-methyl-3-oxo-octanoyl-ACP + acyl carrier protein + CO2  (cytoplasm)
   Genes: HMPREF0994_RS23890 and HMPREF0994_RS23905

63. 7-methyl-3-oxo-octanoyl-ACPNADP+ oxidoreductase (3OAR7M8), EC 1.1.1.100
   7-methyl-3-oxo-octanoyl-ACP + H+ + NADPH ⇌ 7-methyl-3-hydroxy-octanoyl-ACP + NADP+  (cytoplasm)
   Genes: HMPREF0994_RS20705 or HMPREF0994_RS30210 or HMPREF0994_RS09065 or HMPREF0994_RS02665 or HMPREF0994_RS20830 or HMPREF0994_RS19350 or HMPREF0994_RS06910 or HMPREF0994_RS23910 or HMPREF0994_RS23800 or HMPREF0994_RS30375

64. 7-methyl-3-hydroxy-octanoyl-ACP hydro-lyase (3HAD7M8), EC 4.2.1.59
   7-methyl-3-hydroxy-octanoyl-ACP → 7-methyl-trans-oct-2-enoyl-ACP + H2O  (cytoplasm)

65. 7-methyl-trans-oct-2-enoyl-ACPNAD+ oxidoreductase (A-specific) (EAR7M8x), EC 1.3.1.9
   7-methyl-trans-oct-2-enoyl-ACP + H+ + NADH → 7-methyl-octanoyl-ACP + NAD+  (cytoplasm)

66. 7-methyl-octanoyl-ACPmalonyl-[acyl-carrier-protein] C-acyltransferase (decarboxylating) (3OAS7M8), EC 2.3.1.41
   7-methyl-octanoyl-ACP + H+ + Malonyl-[acyl-carrier protein] → 9-methyl-3-oxo-decanoyl-ACP + acyl carrier protein + CO2  (cytoplasm)
   Genes: HMPREF0994_RS23905 and HMPREF0994_RS23890

67. 9-methyl-3-oxo-decanoyl-ACPNADP+ oxidoreductase (3OAR9M10), EC 1.1.1.100
   9-methyl-3-oxo-decanoyl-ACP + H+ + NADPH ⇌ 9-methyl-3-hydroxy-decanoyl-ACP + NADP+  (cytoplasm)
   Genes: HMPREF0994_RS30375 or HMPREF0994_RS23800 or HMPREF0994_RS06910 or HMPREF0994_RS23910 or HMPREF0994_RS02665 or HMPREF0994_RS20830 or HMPREF0994_RS19350 or HMPREF0994_RS09065 or HMPREF0994_RS20705 or HMPREF0994_RS30210

68. 9-methyl-3-hydroxy-decanoyl-ACP hydro-lyase (3HAD9M10), EC 4.2.1.59
   9-methyl-3-hydroxy-decanoyl-ACP → 9-methyl-trans-dec-2-enoyl-ACP + H2O  (cytoplasm)

69. 9-methyl-trans-dec-2-enoyl-ACPNAD+ oxidoreductase (A-specific) (EAR9M10x), EC 1.3.1.9
   9-methyl-trans-dec-2-enoyl-ACP + H+ + NADH → 9-methyl-decanoyl-ACP + NAD+  (cytoplasm)

70. 9-methyl-decanoyl-ACPmalonyl-[acyl-carrier-protein] C-acyltransferase (decarboxylating) (3OAS9M10), EC 2.3.1.41
   9-methyl-decanoyl-ACP + H+ + Malonyl-[acyl-carrier protein] → 11-methyl-3-oxo-dodecanoyl-ACP + acyl carrier protein + CO2  (cytoplasm)
   Genes: HMPREF0994_RS23905 and HMPREF0994_RS23890

71. 11-methyl-3-oxo-dodecanoyl-ACPNADP+ oxidoreductase (3OAR11M12), EC 1.1.1.100
   11-methyl-3-oxo-dodecanoyl-ACP + H+ + NADPH ⇌ 11-methyl-3-hydroxy-dodecanoyl-ACP + NADP+  (cytoplasm)
   Genes: HMPREF0994_RS02665 or HMPREF0994_RS20830 or HMPREF0994_RS19350 or HMPREF0994_RS09065 or HMPREF0994_RS20705 or HMPREF0994_RS30210 or HMPREF0994_RS30375 or HMPREF0994_RS23800 or HMPREF0994_RS06910 or HMPREF0994_RS23910

72. 11-methyl-3-hydroxy-dodecanoyl-ACP hydro-lyase (3HAD11M12), EC 4.2.1.59
   11-methyl-3-hydroxy-dodecanoyl-ACP → 11-methyl-trans-dodec-2-enoyl-ACP + H2O  (cytoplasm)

73. 11-methyl-trans-dodec-2-enoyl-ACPNAD+ oxidoreductase (A-specific) (EAR11M12x), EC 1.3.1.9
   11-methyl-trans-dodec-2-enoyl-ACP + H+ + NADH → 11-methyl-dodecanoyl-ACP + NAD+  (cytoplasm)

74. 4-methyl-3-oxo-hexanoyl-ACPmalonyl-[acyl-carrier-protein] C-acyltransferase (decarboxylating) (3OAS4M3O6), EC 2.3.1.41
   2-methylbutanoyl-ACP,2-methylbutyryl-ACP + H+ + Malonyl-[acyl-carrier protein] → 4-methyl-3-oxo-hexanoyl-ACP + acyl carrier protein + CO2  (cytoplasm)
   Genes: HMPREF0994_RS23905 and HMPREF0994_RS23890

75. 4-methyl-3-oxo-hexanoyl-ACPNADP+ oxidoreductase (3OAR4M6), EC 1.1.1.100
   4-methyl-3-oxo-hexanoyl-ACP + H+ + NADPH ⇌ 4-methyl-3-hydroxy-hexanoyl-ACP + NADP+  (cytoplasm)
   Genes: HMPREF0994_RS30210 or HMPREF0994_RS20705 or HMPREF0994_RS09065 or HMPREF0994_RS02665 or HMPREF0994_RS20830 or HMPREF0994_RS19350 or HMPREF0994_RS06910 or HMPREF0994_RS23910 or HMPREF0994_RS23800 or HMPREF0994_RS30375

76. 4-methyl-3-hydroxy-hexanoyl-ACP hydro-lyase (3HAD4M6), EC 4.2.1.59
   4-methyl-3-hydroxy-hexanoyl-ACP → 4-methyl-trans-hex-2-enoyl-ACP + H2O  (cytoplasm)

77. 4-methyl-trans-hex-2-enoyl-ACPNAD+ oxidoreductase (A-specific) (EAR4M6x), EC 1.3.1.9
   4-methyl-trans-hex-2-enoyl-ACP + H+ + NADH → 4-methyl-hexanoyl-ACP + NAD+  (cytoplasm)

78. 4-methyl-hexanoyl-ACPmalonyl-[acyl-carrier-protein] C-acyltransferase (decarboxylating) (3OAS4M6), EC 2.3.1.41
   4-methyl-hexanoyl-ACP + H+ + Malonyl-[acyl-carrier protein] → 6-methyl-3-oxo-octanoyl-ACP + acyl carrier protein + CO2  (cytoplasm)
   Genes: HMPREF0994_RS23905 and HMPREF0994_RS23890

79. 6-methyl-3-oxo-octanoyl-ACPNADP+ oxidoreductase (3OAR6M8), EC 1.1.1.100
   6-methyl-3-oxo-octanoyl-ACP + H+ + NADPH ⇌ 6-methyl-3-hydroxy-octanoyl-ACP + NADP+  (cytoplasm)
   Genes: HMPREF0994_RS30375 or HMPREF0994_RS06910 or HMPREF0994_RS23910 or HMPREF0994_RS23800 or HMPREF0994_RS09065 or HMPREF0994_RS19350 or HMPREF0994_RS20830 or HMPREF0994_RS02665 or HMPREF0994_RS20705 or HMPREF0994_RS30210

80. 6-methyl-3-hydroxy-octanoyl-ACP hydro-lyase (3HAD6M8), EC 4.2.1.59
   6-methyl-3-hydroxy-octanoyl-ACP → 6-methyl-trans-oct-2-enoyl-ACP + H2O  (cytoplasm)

81. 6-methyl-trans-oct-2-enoyl-ACPNAD+ oxidoreductase (A-specific) (EAR6M8x), EC 1.3.1.9
   6-methyl-trans-oct-2-enoyl-ACP + H+ + NADH → 6-methyl-octanoyl-ACP + NAD+  (cytoplasm)

82. 6-methyl-octanoyl-ACPmalonyl-[acyl-carrier-protein] C-acyltransferase (decarboxylating) (3OAS6M8), EC 2.3.1.41
   6-methyl-octanoyl-ACP + H+ + Malonyl-[acyl-carrier protein] → 8-methyl-3-oxo-decanoyl-ACP + acyl carrier protein + CO2  (cytoplasm)
   Genes: HMPREF0994_RS23890 and HMPREF0994_RS23905

83. 8-methyl-3-oxo-decanoyl-ACPNADP+ oxidoreductase (3OAR8M10), EC 1.1.1.100
   8-methyl-3-oxo-decanoyl-ACP + H+ + NADPH ⇌ 8-methyl-3-hydroxy-decanoyl-ACP + NADP+  (cytoplasm)
   Genes: HMPREF0994_RS30375 or HMPREF0994_RS23800 or HMPREF0994_RS06910 or HMPREF0994_RS23910 or HMPREF0994_RS02665 or HMPREF0994_RS20830 or HMPREF0994_RS19350 or HMPREF0994_RS09065 or HMPREF0994_RS30210 or HMPREF0994_RS20705

84. 8-methyl-3-hydroxy-decanoyl-ACP hydro-lyase (3HAD8M10), EC 4.2.1.59
   8-methyl-3-hydroxy-decanoyl-ACP → 8-methyl-trans-dec-2-enoyl-ACP + H2O  (cytoplasm)

85. 8-methyl-trans-dec-2-enoyl-ACPNAD+ oxidoreductase (A-specific) (EAR8M10x), EC 1.3.1.9
   8-methyl-trans-dec-2-enoyl-ACP + H+ + NADH → 8-methyl-decanoyl-ACP + NAD+  (cytoplasm)

86. 8-methyl-decanoyl-ACPmalonyl-[acyl-carrier-protein] C-acyltransferase (decarboxylating) (3OAS8M10), EC 2.3.1.41
   8-methyl-decanoyl-ACP + H+ + Malonyl-[acyl-carrier protein] → 10-methyl-3-oxo-dodecanoyl-ACP + acyl carrier protein + CO2  (cytoplasm)
   Genes: HMPREF0994_RS23890 and HMPREF0994_RS23905

87. 10-methyl-3-oxo-dodecanoyl-ACPNADP+ oxidoreductase (3OAR10M12), EC 1.1.1.100
   10-methyl-3-oxo-dodecanoyl-ACP + H+ + NADPH ⇌ 10-methyl-3-hydroxy-dodecanoyl-ACP + NADP+  (cytoplasm)
   Genes: HMPREF0994_RS30375 or HMPREF0994_RS23800 or HMPREF0994_RS06910 or HMPREF0994_RS23910 or HMPREF0994_RS02665 or HMPREF0994_RS20830 or HMPREF0994_RS19350 or HMPREF0994_RS09065 or HMPREF0994_RS30210 or HMPREF0994_RS20705

88. 4-methyl-pentanoyl-ACPmalonyl-[acyl-carrier-protein] C-acyltransferase (decarboxylating) (3OAS4M5), EC 2.3.1.41
   4-methyl-pentanoyl-ACP + H+ + Malonyl-[acyl-carrier protein] → 6-methyl-3-oxo-heptanoyl-ACP + acyl carrier protein + CO2  (cytoplasm)
   Genes: HMPREF0994_RS23890 and HMPREF0994_RS23905

89. 6-methyl-3-oxo-heptanoyl-ACPNADP+ oxidoreductase (3OAR6M7), EC 1.1.1.100
   6-methyl-3-oxo-heptanoyl-ACP + H+ + NADPH ⇌ 6-methyl-3-hydroxy-heptanoyl-ACP + NADP+  (cytoplasm)
   Genes: HMPREF0994_RS30375 or HMPREF0994_RS23800 or HMPREF0994_RS23910 or HMPREF0994_RS06910 or HMPREF0994_RS20830 or HMPREF0994_RS02665 or HMPREF0994_RS19350 or HMPREF0994_RS09065 or HMPREF0994_RS20705 or HMPREF0994_RS30210

90. 3-oxoacyl-[acyl-carrier-protein] synthase (n-C6:0) (3OAS60), EC 2.3.1.41
   Butyryl-ACP (n-C4:0ACP) + H+ + Malonyl-[acyl-carrier protein] → 3-Oxohexanoyl-[acyl-carrier protein] + acyl carrier protein + CO2  (cytoplasm)
   Genes: HMPREF0994_RS23905 and HMPREF0994_RS23890

91. 3-oxoacyl-[acyl-carrier-protein] reductase (n-C6:0) (3OAR60), EC 1.1.1.100
   3-Oxohexanoyl-[acyl-carrier protein] + H+ + NADPH ⇌ (R)-3-Hydroxyhexanoyl-[acyl-carrier protein] + NADP+  (cytoplasm)
   Genes: HMPREF0994_RS30375 or HMPREF0994_RS23910 or HMPREF0994_RS06910 or HMPREF0994_RS23800 or HMPREF0994_RS09065 or HMPREF0994_RS20830 or HMPREF0994_RS02665 or HMPREF0994_RS19350 or HMPREF0994_RS30210 or HMPREF0994_RS20705

92. 6-methyl-heptanoyl-ACPmalonyl-[acyl-carrier-protein] C-acyltransferase (decarboxylating) (3OAS6M7), EC 2.3.1.41
   6-methyl-heptanoyl-ACP + H+ + Malonyl-[acyl-carrier protein] → 8-methyl-3-oxo-nonanoyl-ACP + acyl carrier protein + CO2  (cytoplasm)
   Genes: HMPREF0994_RS23905 and HMPREF0994_RS23890

93. 8-methyl-3-oxo-nonanoyl-ACPNADP+ oxidoreductase (3OAR8M9), EC 1.1.1.100
   8-methyl-3-oxo-nonanoyl-ACP + H+ + NADPH ⇌ 8-methyl-3-hydroxy-nonanoyl-ACP + NADP+  (cytoplasm)
   Genes: HMPREF0994_RS09065 or HMPREF0994_RS20830 or HMPREF0994_RS19350 or HMPREF0994_RS02665 or HMPREF0994_RS30210 or HMPREF0994_RS20705 or HMPREF0994_RS30375 or HMPREF0994_RS23910 or HMPREF0994_RS06910 or HMPREF0994_RS23800

94. 3-oxoacyl-[acyl-carrier-protein] synthase (n-C8:0) (3OAS80), EC 2.3.1.41
   H+ + Hexanoyl-ACP (n-C6:0ACP) + Malonyl-[acyl-carrier protein] → 3-Oxooctanoyl-[acyl-carrier protein] + acyl carrier protein + CO2  (cytoplasm)
   Genes: HMPREF0994_RS23905 and HMPREF0994_RS23890

95. 3-oxoacyl-[acyl-carrier-protein] reductase (n-C8:0) (3OAR80), EC 1.1.1.100
   3-Oxooctanoyl-[acyl-carrier protein] + H+ + NADPH ⇌ (R)-3-Hydroxyoctanoyl-[acyl-carrier protein] + NADP+  (cytoplasm)
   Genes: HMPREF0994_RS20830 or HMPREF0994_RS02665 or HMPREF0994_RS19350 or HMPREF0994_RS09065 or HMPREF0994_RS30210 or HMPREF0994_RS20705 or HMPREF0994_RS30375 or HMPREF0994_RS23800 or HMPREF0994_RS06910 or HMPREF0994_RS23910

96. 8-methyl-nonanoyl-ACPmalonyl-[acyl-carrier-protein] C-acyltransferase (decarboxylating) (3OAS8M9), EC 2.3.1.41
   8-methyl-nonanoyl-ACP + H+ + Malonyl-[acyl-carrier protein] → 10-methyl-3-oxo-undecanoyl-ACP + acyl carrier protein + CO2  (cytoplasm)
   Genes: HMPREF0994_RS23905 and HMPREF0994_RS23890

97. 10-methyl-3-oxo-undecanoyl-ACPNADP+ oxidoreductase (3OAR10M11), EC 1.1.1.100
   10-methyl-3-oxo-undecanoyl-ACP + H+ + NADPH ⇌ 10-methyl-3-hydroxy-undecanoyl-ACP + NADP+  (cytoplasm)
   Genes: HMPREF0994_RS23910 or HMPREF0994_RS06910 or HMPREF0994_RS23800 or HMPREF0994_RS30375 or HMPREF0994_RS30210 or HMPREF0994_RS20705 or HMPREF0994_RS09065 or HMPREF0994_RS20830 or HMPREF0994_RS02665 or HMPREF0994_RS19350

98. beta-ketoacyl-ACP synthase (KAS14), EC 2.3.1.41
   Acetyl-ACP + H+ + Malonyl-[acyl-carrier protein] → acyl carrier protein + Acetoacetyl-ACP + CO2  (cytoplasm)
   Genes: HMPREF0994_RS23905 and HMPREF0994_RS23890

99. 3-oxoacyl-[acyl-carrier-protein] reductase (n-C4:0) (3OAR40), EC 1.1.1.100
   Acetoacetyl-ACP + H+ + NADPH ⇌ (3R)-3-Hydroxyacyl-[acyl-carrier protein] + NADP+  (cytoplasm)
   Genes: HMPREF0994_RS23800 or HMPREF0994_RS06910 or HMPREF0994_RS23910 or HMPREF0994_RS30375 or HMPREF0994_RS20705 or HMPREF0994_RS30210 or HMPREF0994_RS02665 or HMPREF0994_RS20830 or HMPREF0994_RS19350 or HMPREF0994_RS09065